Automatically generated from KEGG database (SysBioChalmers/RAVEN): Nitrotoluene degradation
Organism: an organism or community that the file does not name
39 reactions.

- 2 NADPH + 2 H+ + Trinitrotoluene <=> H2O + 2 NADP + 4-Hydroxylamino-2,6-dinitrotoluene. rxn07804 (EC 1.-.-.-), no gene assigned.
- 2 NADPH + 2 H+ + 4-Hydroxylamino-2,6-dinitrotoluene <=> H2O + 2 NADP + 2,4-Dihydroxylamino-6-nitrotoluene. rxn07805 (EC 1.7.1.-), no gene assigned.
- NADPH + H+ + 2,4-Dihydroxylamino-6-nitrotoluene <=> H2O + NADP + 4-Amino-2-hydroxylamino-6-nitrotoluene. rxn07806 (EC 1.7.1.-), no gene assigned.
- 2 NADH + 2 H+ + 4-Amino-2,6-dinitrotoluene <=> H2O + 2 NAD + 4-Amino-2-hydroxylamino-6-nitrotoluene. rxn07837 (EC 1.7.1.-), no gene assigned.
- 4-Amino-2-hydroxylamino-6-nitrotoluene <=> 2,4-Diamino-6-nitrotoluene. rxn07839, no gene assigned. Incomplete reaction
- 2,4-Diamino-6-nitrotoluene <=> 2,4-Diamino-6-hydroxylaminotoluene. rxn07824 (EC 1.2.7.1, 1.2.7.4, 1.12.99.6), no gene assigned.
- 2,4-Diamino-6-hydroxylaminotoluene <=> 2,4,6-Triaminotoluene. rxn07825 (EC 1.8.1.22), no gene assigned.
- 2,4-Diamino-6-nitrotoluene <=> 2,4,6-Triaminotoluene. rxn07817, no gene assigned. Incomplete reaction
- 2,6-Diamino-4-nitrotoluene <=> 2,4,6-Triaminotoluene. rxn07820, no gene assigned. Incomplete reaction
- 2,4,6-Triaminotoluene <=> 2-Methylphloroglucinol. rxn07830, no gene assigned. Incomplete reaction
- 2-Methylphloroglucinol <=> p-Cresol. rxn07831, no gene assigned. Incomplete reaction
- Acetyl-CoA + 2,4-Diamino-6-nitrotoluene <=> CoA + 4-Acetamido-2-amino-6-nitrotoluene. acetyl-CoA:2,4-diamino-6-nitrotoluene N-acetyltransferase (EC 2.3.1.5), no gene assigned.
- 3 NADH + 3 H+ + 2-Amino-4,6-dinitrotoluene <=> 2 H2O + 3 NAD + 2,4-Diamino-6-nitrotoluene. rxn07835 (EC 1.7.1.-), no gene assigned.
- 3 NADH + 3 H+ + 4-Amino-2,6-dinitrotoluene <=> 2 H2O + 3 NAD + 2,4-Diamino-6-nitrotoluene. rxn07836 (EC 1.7.1.-), no gene assigned.
- 2,4-Dihydroxylamino-6-nitrotoluene => 4-Amino-6-hydroxylamino-3-methyl-2-nitrophenol. rxn07838, no gene assigned.
- 2 NADH + 2 H+ + Trinitrotoluene <=> H2O + 2 NAD + 4-Hydroxylamino-2,6-dinitrotoluene. rxn07807 (EC 1.-.-.-), no gene assigned.
- NADH + H+ + 4-Hydroxylamino-2,6-dinitrotoluene <=> H2O + NAD + 4-Amino-2,6-dinitrotoluene. rxn07808 (EC 1.7.1.-), no gene assigned.
- NADPH + H+ + 4-Hydroxylamino-2,6-dinitrotoluene <=> H2O + NADP + 4-Amino-2,6-dinitrotoluene. rxn07809 (EC 1.7.1.-), no gene assigned.
- O2 + 2 4-Hydroxylamino-2,6-dinitrotoluene + 2 2-Hydroxylamino-4,6-dinitrotoluene => 4 H2O + 2 2,4',6,6'-Tetranitro-2',4-azoxytoluene. rxn11691, no gene assigned.
- O2 + 4 4-Hydroxylamino-2,6-dinitrotoluene => 4 H2O + 2 2,2',6,6'-Tetranitro-4,4'-azoxytoluene. rxn11690, no gene assigned. Spontaneous reaction
- 2 NADH + 2 H+ + Trinitrotoluene <=> H2O + 2 NAD + 2-Hydroxylamino-4,6-dinitrotoluene. rxn07832 (EC 1.-.-.-), no gene assigned.
- O2 + 4 2-Hydroxylamino-4,6-dinitrotoluene => 4 H2O + 2 4,4',6,6'-Tetranitro-2,2'-azoxytoluene. rxn11692, no gene assigned.
- NADH + H+ + 2-Hydroxylamino-4,6-dinitrotoluene <=> H2O + NAD + 2-Amino-4,6-dinitrotoluene. rxn07833 (EC 1.7.1.-), no gene assigned.
- 3 NADH + 3 H+ + 2-Amino-4,6-dinitrotoluene <=> 2 H2O + 3 NAD + 2,6-Diamino-4-nitrotoluene. rxn07834 (EC 1.7.1.-), no gene assigned.
- 2-Amino-4,6-dinitrotoluene <=> 2-Amino-4-nitrotoluene. rxn07823, no gene assigned. Incomplete reaction
- 3 NADH + 3 H+ + 2-Amino-4-nitrotoluene <=> 2 H2O + 3 NAD + 2,4-Diaminotoluene. R09230 (EC 1.7.1.-), no gene assigned.
- 3 NADH + 3 H+ + 4-Amino-2-nitrotoluene <=> 2 H2O + 3 NAD + 2,4-Diaminotoluene. R09235 (EC 1.7.1.-), no gene assigned.
- 3 NADPH + 3 H+ + 2-Amino-4-nitrotoluene <=> 2 H2O + 3 NADP + 2,4-Diaminotoluene. R09240 (EC 1.7.1.-), no gene assigned.
- 3 NADPH + 3 H+ + 4-Amino-2-nitrotoluene <=> 2 H2O + 3 NADP + 2,4-Diaminotoluene. R09243 (EC 1.7.1.-), no gene assigned.
- 3 NADH + 3 H+ + 2,4-DNT <=> 2 H2O + 3 NAD + 2-Amino-4-nitrotoluene. R09231 (EC 1.7.1.-), no gene assigned.
- 3 NADPH + 3 H+ + 2,4-DNT <=> 2 H2O + 3 NADP + 2-Amino-4-nitrotoluene. R09241 (EC 1.7.1.-), no gene assigned.
- 3 NADH + 3 H+ + 2,4-DNT <=> 2 H2O + 3 NAD + 4-Amino-2-nitrotoluene. R09232 (EC 1.7.1.-), no gene assigned.
- 3 NADPH + 3 H+ + 2,4-DNT <=> 2 H2O + 3 NADP + 4-Amino-2-nitrotoluene. R09242 (EC 1.7.1.-), no gene assigned.
- NADH + O2 + H+ + 2,4-DNT <=> NAD + Nitrite + 4-Methyl-5-nitrocatechol. 2,4-dinitrotoluene,NADH:oxygen oxidoreductase (4,5-hydroxylating, nitrite-releasing) (EC 1.14.12.24), no gene assigned.
- NADPH + O2 + H+ + 4-Methyl-5-nitrocatechol <=> H2O + NADP + Nitrite + 2-Hydroxy-5-methyl-1,4-benzoquinone. 4-methyl-5-nitrocatechol,NADPH:oxygen 5-oxidoreductase (5-hydroxylating, nitrite-forming) (EC 1.14.13.210), no gene assigned.
- NADH + O2 + H+ + 4-Methyl-5-nitrocatechol <=> H2O + NAD + Nitrite + 2-Hydroxy-5-methyl-1,4-benzoquinone. 4-methyl-5-nitrocatechol,NADH:oxygen 5-oxidoreductase (5-hydroxylating, nitrite-forming) (EC 1.14.13.210), no gene assigned.
- NADH + H+ + 2-Hydroxy-5-methyl-1,4-benzoquinone <=> NAD + 2,4,5-THT. R09236 (EC 1.1.1.-), no gene assigned.
- O2 + 2,4,5-THT <=> 2,4-dihydroxy-5-methyl-6-oxohexa-2,4-dienoate. R09237 (EC 1.13.11.-), no gene assigned.
- H2O + 2,4-dihydroxy-5-methyl-6-oxohexa-2,4-dienoate <=> Pyruvate + (2S)-2-methyl-3-oxopropanoate. R09238 (EC 3.7.1.-), no gene assigned.